CoA synthesis in Streptococcus pneumoniae 2061617
Subsystem of AGORA2 Streptococcus pneumoniae 2061617, a genome-scale metabolic model of Streptococcus pneumoniae 2061617, version 2.01. It holds 11 reactions and 9 genes.

reaction | equation | compartment | EC | gene rule | PMID
ACPS1: acyl-carrier protein synthase | apoprotein + CoA => acyl carrier protein + H+ + adenosine 3,5-bismonophosphate(4-) | cytosol | 2.7.8.7 | AMCSP02_RS10870 | -
MOHMT: 3-methyl-2-oxobutanoate hydroxymethyltransferase | 3-methyl-2-oxobutanoate + H2O + 5,10-Methylenetetrahydrofolate => 2-Dehydropantoate + 5,6,7,8-Tetrahydrofolate | cytosol | 2.1.2.11 | - | -
DPRr: 2 dehydropantoate 2 reductase | 2-Dehydropantoate + H+ + NADPH <=> NADP+ + (R)-Pantoate | cytosol | 1.1.1.169 | AMCSP02_RS05585 | -
PANTS: pantothenate synthase | beta-alanine + ATP + (R)-Pantoate => AMP + H+ + (R)-Pantothenate + Diphosphate | cytosol | 6.3.2.1 | - | -
PNTK: Pantothenate Kinase | ATP + (R)-Pantothenate => D-4-Phosphopantothenate + ADP + H+ | cytosol | 2.7.1.33 | 914130.3.831_7.peg | -
PPNCL3: Phosphopantothenate-Cysteine Ligase | D-4-Phosphopantothenate + ATP + L-cysteine => N-((R)-4-Phosphopantothenoyl)-L-cysteine + AMP + H+ + Diphosphate | cytosol | 6.3.2.-, 6.3.2.5 | AMCSP02_RS09020 | -
PPCDC: Phosphopantothenoylcysteine Decarboxylase | N-((R)-4-Phosphopantothenoyl)-L-cysteine + H+ => CO2 + Pantetheine 4-phosphate | cytosol | 4.1.1.36 | 914130.3.1214.peg | -
PTPAT: Phosphopantetheine Adenylyltransferase (Ec 2.7.7.3) | ATP + H+ + Pantetheine 4-phosphate => Dephospho-CoA + Diphosphate | cytosol | - | 914130.3.1896_15.peg or 914130.3.1897_15.peg | -
DPCOAK: Dephospho Coenzyme A Kinase | ATP + Dephospho-CoA => ADP + CoA + H+ | cytosol | 2.7.1.24 | 914130.3.967_12.peg | -
r0578: ATP:Pantothenate 4-Phosphotransferase | ATP + pantetheine <=> ADP + H+ + Pantetheine 4-phosphate | cytosol | 2.7.1.33 | 914130.3.831_7.peg | -
r0671: (R)-4-Phosphopantothenate:L-Cysteine Ligase Ec:6.3.2.5 | D-4-Phosphopantothenate + CTP + L-cysteine => N-((R)-4-Phosphopantothenoyl)-L-cysteine + CMP + H+ + Diphosphate | cytosol | 6.3.2.5 | 914130.3.1213.peg | -